One subsystem of 401472.3 (emmamglass/ProbioticsAndWomensHealth), a genome-scale metabolic model of Corynebacterium ureicelerivorans: 23 reactions and 20 genes.
The model file names no subsystems; reactions are grouped by the subsystem or pathway that their identifiers have in BiGG, VMH, KEGG or MetaCyc, so a group may be only a fragment of its pathway.
Gene identifiers with a prefix, such as cuv:CUREI_04860, appear to be sequence matches in KEGG and can belong to other species.

1. 3-Mercaptolactate:NAD+ oxidoreductase, EC 1.1.1.27
   3-Mercaptolactate + NAD ⇌ Mercaptopyruvate + NADH + H+  (cytosol)
   Genes: cuv:CUREI_04860

2. 3-Mercaptopyruvate:cyanide sulfurtransferase, EC 2.8.1.2
   Sulfite + Mercaptopyruvate ⇌ Pyruvate + H2S2O3  (cytosol)
   Genes: cuv:CUREI_10070 or bri:FDF13_08965 or cuv:CUREI_02250

3. L-Cystine L-Cysteine-Lyase (Deaminating), EC 4.4.1.1, 4.4.1.8
   L-Cystine + H2O ⇌ Thiocysteine + NH3 + Pyruvate  (cytosol)
   Genes: cuv:CUREI_08685

4. Serine Acetyltransferase, EC 2.3.1.30
   Acetyl-CoA + L-Serine ⇌ CoA + O-Acetyl-L-serine  (cytosol)
   Genes: cuv:CUREI_09345

5. Cysteine Synthase, EC 2.5.1.47, 2.5.1.65
   H2S + O-Acetyl-L-serine → Acetate + L-Cysteine  (cytosol)
   Genes: sesp:BN6_39490 or cuv:CUREI_09340

6. O-Acetyl-L-Homoserine Succinate-Lyase (Adding Cysteine), EC 2.5.1.48
   L-Cysteine + O-Acetyl-L-homoserine → Acetate + H+ + Cystathionine  (cytosol)
   Genes: cuv:CUREI_09015

7. O-Succinylhomoserine (Thiol)-Lyase, EC 2.5.1.48, 4.2.99.9
   L-Cysteine + O-Succinyl-L-homoserine → (2R)-2-azaniumyl-4-{[(2R)-2-azaniumyl-2-carboxylatoethyl]sulfanyl}butanoate + Succinate + H+  (cytosol)
   Genes: cuv:CUREI_09015

8. Beta-cystathionase, EC 4.4.1.8
   H2O + (2R)-2-azaniumyl-4-{[(2R)-2-azaniumyl-2-carboxylatoethyl]sulfanyl}butanoate → NH3 + Pyruvate + Homocysteine  (cytosol)
   Genes: cuv:CUREI_08685

9. 5-Methyltetrahydrofolate:L-homocysteine S-methyltransferase, EC 2.1.1.13
   5-Methyltetrahydrofolate + Homocysteine ⇌ L-Methionine + Tetrahydrofolate  (cytosol)
   Genes: daa:AKL17_2636

10. Methionine Adenosyltransferase, EC 2.5.1.6
   H2O + ATP + L-Methionine → Phosphate + PPi + S-Adenosyl-L-methionine + H+  (cytosol)
   Genes: cuv:CUREI_06535

11. DNA (cytosine-5-)-methyltransferase, EC 2.1.1.37
   S-Adenosyl-L-methionine + DNA cytosine ⇌ S-Adenosyl-homocysteine + H+ + DNA 5-methylcytosine  (cytosol)
   Genes: plh:VT85_23895 or foh:FORMA_13150

12. S-Adenosyl-L-homocysteine homocysteinylribohydrolase, EC 3.2.2.9
   H2O + S-Adenosyl-homocysteine ⇌ S-Ribosylhomocysteine + Adenine  (cytosol)
   Genes: cuv:CUREI_10165

13. 5'-methylthioadenosine nucleosidase, EC 3.2.2.16, 3.2.2.9
   5-Methylthioadenosine + H2O ⇌ 5-Methylthio-D-ribose + Adenine  (cytosol)
   Genes: cuv:CUREI_10165

14. S-(5-deoxy-D-ribos-5-yl)-L-homocysteine homocysteine-lyase[(4S)-4,5-dihydroxypentan-2,3-dione-forming], EC 4.4.1.21
   S-Ribosylhomocysteine → N-(3-Oxododecanoyl)homoserine lactone + Homocysteine  (cytosol)
   Genes: cuv:CUREI_04155

15. 5-Methyltetrahydropteroyltriglutamate---Homocysteine S-Methyltransferase, EC 2.1.1.14
   Homocysteine + 5-Methyltetrahydropteroyltri-L-glutamate → L-Methionine + Tetrahydropteroyltri-L-glutamate  (cytosol)
   Genes: cuv:CUREI_00140

16. L-Cysteine Hydrogen-Sulfide-Lyase (Deaminating; Pyruvate-Forming), EC 4.1.99.1, 4.4.1.1, 4.4.1.28
   H2O + L-Cysteine → NH3 + Pyruvate + H+ + H2S  (cytosol)
   Genes: cuv:CUREI_08685

17. L-Serine hydro-lyase (deaminating), EC 4.3.1.17
   L-Serine ⇌ Dehydroalanine + H2O  (cytosol)
   Genes: cuv:CUREI_06695

18. Homoserine O-Succinyltransferase, EC 2.3.1.46
   Succinyl-CoA + L-Homoserine → O-Succinyl-L-homoserine + CoA  (cytosol)
   Genes: cuv:CUREI_02085

19. METBALT-RXN, EC 2.5.1.48, 4.3.1.-
   H2O + O-Succinyl-L-homoserine → NH3 + Succinate + H+ + 2-Oxobutyrate  (cytosol)
   Genes: cuv:CUREI_09015

20. Acetyl-CoA:L-homoserine O-acetyltransferase, EC 2.3.1.31
   Acetyl-CoA + L-Homoserine → O-Acetyl-L-homoserine + CoA  (cytosol)
   Genes: cuv:CUREI_02085

21. (R)-2-hydroxyacid:NAD+ oxidoreductase, EC 1.1.1.272, 1.1.1.337
   (2R)-3-Sulfolactate + NAD ⇌ 3-Sulfopyruvate + NADH + H+  (cytosol)
   Genes: cuv:CUREI_08880

22. Putrescine Aminopropyltransferase, EC 2.5.1.16
   Putrescine + S-Adenosylmethioninamine ⇌ Spermidine + H+ + 5-Methylthioadenosine  (cytosol)
   Genes: tco:Theco_1036

23. S-Adenosylmethioninamine:Spermidine 3-Aminopropyltransferase, EC 2.5.1.16, 2.5.1.22
   Spermine + H+ + 5-Methylthioadenosine ⇌ Spermidine + S-Adenosylmethioninamine  (cytosol)
   Genes: tco:Theco_1036

Genes: plh:VT85_23895, foh:FORMA_13150, cuv:CUREI_04155, cuv:CUREI_04860, daa:AKL17_2636, sesp:BN6_39490, cuv:CUREI_09340, cuv:CUREI_09345, cuv:CUREI_06535, cuv:CUREI_10070, bri:FDF13_08965, cuv:CUREI_02250, cuv:CUREI_06695, cuv:CUREI_02085, cuv:CUREI_08880, cuv:CUREI_10165, cuv:CUREI_09015, cuv:CUREI_08685, tco:Theco_1036, cuv:CUREI_00140

Subsystem: Cysteine and methionine metabolism